Model Exported from COBRA Toolbox (emilpaulitz/PCM): ABA precursors
Organism: an organism or community that the file does not name
5 reactions and 3 genes.

1. violaxanthin-neoxanthin isomerase (epoxide-opening), EC 5.3.99.9
   Violaxanthin <=> neoxanthin  (chloroplast)
   Rhea 10128, 10129; KEGG R06948; MetaNetX MNXR145778

2. rxn04758, EC 1.14.15.24
   neoxanthin <=> 9'-cis-Neoxanthin  (chloroplast)
   Genes: ATAre_6_4G32650 or ATAre_6_5G50840
   KEGG R06949; MetaNetX MNXR110672

3. 9'-cis-Neoxanthin:9-cis-epoxycarotenoid dioxygenase, EC 1.13.11.51
   O2, oxygen + 9'-cis-Neoxanthin <=> Xanthoxin + C25-Allenic-apo-aldehyde  (chloroplast)
   Genes: ATAre_6_3G23450
   Rhea 19677, 19678; KEGG R06952; MetaNetX MNXR110675

4. Xanthoxin transporter, precursor for ABA production
   Xanthoxin [chloroplast] => Xanthoxin [cytosol]
   Note: 10.1073/pnas.2502160122

Boundary reactions, chloroplast, leaves the system: C25-Allenic-apo-aldehyde.

Genes: ATAre_6_4G32650, ATAre_6_5G50840, ATAre_6_3G23450